Pathway: Metabolic pathways - Pseudomonas denitrificans (nom. rej.) (part 8 of 9)
KEGG pathway pden01100
Organism: Pseudomonas denitrificans (nom. rej.) (Prokaryotes > Bacteria > other Gammaproteobacteria > Halopseudomonas)
Projected from a reference pathway through KEGG orthologs, so not all of it need apply to this organism.

Further reactions
  4-Hydroxybenzoyl-CoA <=> 4-Hydroxybenzoate. 4-Hydroxybenzoyl-CoA + H2O <=> 4-Hydroxybenzoate + CoA (R01301, EC 3.1.2.23). Catalysed by 4-hydroxybenzoyl-CoA thioesterase: ybgC (F1C79_16145).
  Phenylacetyl-CoA <=> Phenylacetic acid. Phenylacetyl-CoA + H2O <=> Phenylacetic acid + CoA (R09840, EC 3.1.2.-). Catalysed by acyl-CoA thioesterase: paaI (F1C79_07965).
  3,4-Dihydroxyphenylacetaldehyde <=> 3,4-Dihydroxyphenylacetate. 3,4-Dihydroxyphenylacetaldehyde + NAD+ + H2O <=> 3,4-Dihydroxyphenylacetate + NADH + H+ (R03300, EC 1.2.1.39). Catalysed by phenylacetaldehyde dehydrogenase: F1C79_04830, F1C79_08005.
  3-Hydroxyanthranilate <=> Cinnavalininate. 2 3-Hydroxyanthranilate + 4 Oxygen <=> Cinnavalininate + 2 Superoxide + 2 Hydrogen peroxide + 2 H+ (R02670, EC 1.11.1.21, 1.11.1.6). Catalysed by catalase: F1C79_07525, katE (F1C79_08500), F1C79_28405; catalase-peroxidase: katG.
  Nicotinate D-ribonucleotide <=> Nicotinate. Nicotinate D-ribonucleotide + Diphosphate + ADP + Orthophosphate <=> Nicotinate + 5-Phospho-alpha-D-ribose 1-diphosphate + ATP + H2O + H+ (R01724, EC 6.3.4.21). Catalysed by nicotinate phosphoribosyltransferase: pncB (F1C79_20790), pncB (F1C79_31015).
  Nicotinate <=> Nicotinamide. Nicotinamide + H2O <=> Nicotinate + Ammonia (R01268, EC 3.5.1.19). Catalysed by nicotinamidase/pyrazinamidase: F1C79_20785.
  Nicotinate D-ribonucleotide <=> Deamino-NAD+. Deamino-NAD+ + H2O <=> AMP + Nicotinate D-ribonucleotide (R03004, EC 3.6.1.22, 3.6.1.9). Catalysed by NAD+ diphosphatase: nudC (F1C79_04260); nucleoside triphosphate diphosphatase: mazG.
  Nicotinate D-ribonucleotide <=> Nicotinate D-ribonucleoside. Nicotinate D-ribonucleotide + H2O <=> Nicotinate D-ribonucleoside + Orthophosphate (R03346, EC 3.1.3.5). Catalysed by 5'-nucleotidase: F1C79_03860; 5'/3'-nucleotidase: surE.
  NAD+ <=> NADP+. ATP + NAD+ <=> ADP + NADP+ (R00104, EC 2.7.1.23). Catalysed by NAD+ kinase: F1C79_14010.
  NAD+ <=> NADP+. NADPH + NAD+ <=> NADP+ + NADH (R00112, EC 1.6.1.1). Catalysed by NAD(P) transhydrogenase: F1C79_13590.
  NAD+ <=> Nicotinamide. NAD+ + Histone N6-acetyl-L-lysine + H2O <=> Nicotinamide + Histone-L-lysine + O-Acetyl-ADP-ribose + H+ (R10633, EC 2.3.1.286). Catalysed by NAD-dependent protein deacetylase/lipoamidase: F1C79_16450.
  NAD+ <=> Nicotinamide. NAD+ + Protein N6-acetyl-L-lysine + H2O <=> Nicotinamide + Protein lysine + O-Acetyl-ADP-ribose + H+ (R10634, EC 2.3.1.286). Catalysed by NAD-dependent protein deacetylase/lipoamidase: F1C79_16450.
  NAD+ <=> NADP+. NADPH + NAD+ + H+ <=> NADP+ + NADH + H+ (R13176, EC 7.1.1.1). Catalysed by proton-translocating NAD(P)+ transhydrogenase subunit alpha: F1C79_25135, F1C79_25140; proton-translocating NAD(P)+ transhydrogenase subunit beta: F1C79_25130.
  dGDP <=> dGTP. dGTP + Pyruvate <=> dGDP + Phosphoenolpyruvate (R01858, EC 2.7.1.40). Catalysed by pyruvate kinase: pyk.
  dGDP <=> dGMP. ATP + dGMP <=> ADP + dGDP (R02090, EC 2.7.4.8). Catalysed by guanylate kinase: F1C79_23405.
  dCDP <=> dCMP. ATP + dCMP <=> ADP + dCDP (R01665, EC 2.7.4.25). Catalysed by CMP/dCMP kinase: F1C79_02170.
  4-Methyl-2-oxopentanoate <=> L-Leucine. L-Leucine + H2O + NAD+ <=> 4-Methyl-2-oxopentanoate + Ammonia + NADH + H+ (R01088, EC 1.4.1.9). Catalysed by leucine dehydrogenase: F1C79_18210.
  Links Enzyme N6-(lipoyl)lysine + 4-Methyl-2-oxopentanoate and [Dihydrolipoyllysine-residue (2-methylpropanoyl)transferase] S-(3-methylbutanoyl)dihydrolipoyllysine. 4-Methyl-2-oxopentanoate + Enzyme N6-(lipoyl)lysine <=> [Dihydrolipoyllysine-residue (2-methylpropanoyl)transferase] S-(3-methylbutanoyl)dihydrolipoyllysine + CO2 (R01702, EC 1.2.4.4). Catalysed by 2-oxoisovalerate dehydrogenase E1 component subunit alpha: F1C79_07870; 2-oxoisovalerate dehydrogenase E1 component subunit beta: F1C79_07865.
  GDP-mannose <=> GDP-D-mannuronate. GDP-mannose + H2O + 2 NAD+ <=> GDP-D-mannuronate + 2 NADH + 2 H+ (R00880, EC 1.1.1.132). Catalysed by GDP-mannose 6-dehydrogenase: F1C79_17950.
  GDP-D-mannuronate <=> (beta-D-Mannuronate)n. GDP-D-mannuronate + (beta-D-Mannuronate)n <=> (beta-D-Mannuronate)n + GDP (R08692, EC 2.4.1.33). Catalysed by mannuronan synthase: F1C79_17955; mannuronan synthase: F1C79_17960.
  (beta-D-Mannuronate)n <=> (Alginate)n (R08693, EC 5.1.3.37). Catalysed by mannuronan 5-epimerase: F1C79_17975.
  (Alginate)n <=> Oligouronide with 4-deoxy-alpha-L-erythro-hex-4-enopyranuronosyl group (R03706, EC 4.2.2.3). Catalysed by poly(beta-D-mannuronate) lyase: F1C79_17985.
  L-Alanine <=> D-Alanine (R00401, EC 5.1.1.1). Catalysed by alanine racemase: alr (F1C79_20870), alr (F1C79_23270).
  (1R,6S)-1,6-Dihydroxycyclohexa-2,4-diene-1-carboxylate <=> Benzoate. Benzoate + NADPH + H+ + Oxygen <=> (1R,6S)-1,6-Dihydroxycyclohexa-2,4-diene-1-carboxylate + NADP+ (R05622, EC 1.14.12.10). Catalysed by benzoate/toluate 1,2-dioxygenase subunit alpha: benA; benzoate/toluate 1,2-dioxygenase subunit beta: benB; benzoate/toluate 1,2-dioxygenase reductase component: F1C79_04595.
  Formate <=> CO2. Formate + NAD+ <=> H+ + CO2 + NADH (R00519, EC 1.17.1.9). Catalysed by formate dehydrogenase major subunit: F1C79_11480; formate dehydrogenase iron-sulfur subunit: F1C79_11475, fdxH (F1C79_20330); formate dehydrogenase subunit delta: F1C79_11485; formate dehydrogenase subunit gamma: F1C79_11470, F1C79_20325.
  L-Citrulline <=> L-Arginine. L-Arginine + H2O <=> L-Citrulline + Ammonia (R00552, EC 3.5.3.6). Catalysed by arginine deiminase: arcA (F1C79_22425).
  4-Guanidinobutanamide <=> 4-Guanidinobutanoate. 4-Guanidinobutanamide + H2O <=> 4-Guanidinobutanoate + Ammonia (R03180, EC 3.5.1.4). Catalysed by amidase: F1C79_04810, F1C79_05820, F1C79_25475, F1C79_26240.
  4-Guanidinobutanoate <=> 4-Aminobutanoate. 4-Guanidinobutanoate + H2O <=> 4-Aminobutanoate + Urea (R01990, EC 3.5.3.7). Catalysed by guanidinobutyrase: speB (F1C79_15195).
  L-Arginine <=> D-Arginine (R00567, EC 5.1.1.10). Catalysed by amino-acid racemase: F1C79_00710.
  5-Guanidino-2-oxopentanoate <=> 4-Guanidinobutanal. 5-Guanidino-2-oxopentanoate <=> 4-Guanidinobutanal + CO2 (R03178, EC 4.1.1.75). Catalysed by 5-guanidino-2-oxopentanoate decarboxylase: F1C79_24145.
  4-Guanidinobutanal <=> 4-Guanidinobutanoate. 4-Guanidinobutanal + NAD+ + H2O <=> 4-Guanidinobutanoate + NADH + H+ (R03177, EC 1.2.1.54). Catalysed by 4-guanidinobutyraldehyde dehydrogenase / NAD-dependent aldehyde dehydrogenase: F1C79_19855, F1C79_23320.
  L-Arginine <=> 5-Guanidino-2-oxopentanoate. L-Arginine + Pyruvate <=> 5-Guanidino-2-oxopentanoate + L-Alanine (R08197, EC 2.6.1.84). Catalysed by arginine:pyruvate transaminase: F1C79_24140, F1C79_30200.
  Indole <=> L-Tryptophan. L-Serine + Indole <=> L-Tryptophan + H2O (R00674, EC 4.2.1.20). Catalysed by tryptophan synthase alpha chain: F1C79_24855; tryptophan synthase beta chain: trpB.
  3-Dehydroshikimate <=> Shikimate. Shikimate + PQQ <=> 3-Dehydroshikimate + PQQH2 (R02415, EC 1.1.5.8). Catalysed by quinate dehydrogenase (quinone): F1C79_09470.
  3-Dehydroshikimate <=> Shikimate. Shikimate + NAD+ <=> 3-Dehydroshikimate + NADH + H+ (R06847, EC 1.1.1.24). Catalysed by quinate/shikimate dehydrogenase (NAD+): F1C79_07845.
  Pyridoxal phosphate <=> Pyridoxamine phosphate. Pyridoxamine phosphate + H2O + Oxygen <=> Pyridoxal phosphate + Ammonia + Hydrogen peroxide (R00277, EC 1.4.3.5). Catalysed by pyridoxamine 5'-phosphate oxidase: pdxH.
  Pyridoxamine phosphate <=> Pyridoxamine. ATP + Pyridoxamine <=> ADP + Pyridoxamine phosphate (R02493, EC 2.7.1.35). Catalysed by pyridoxine kinase: pdxY.
  D-Glucono-1,5-lactone <=> D-Glucose. D-Glucose + Quinone <=> D-Glucono-1,5-lactone + Hydroquinone (R00305, EC 1.1.5.9). Catalysed by glucose dehydrogenase: F1C79_26395.
  D-Gluconic acid <=> 6-Phospho-D-gluconate. ATP + D-Gluconic acid <=> ADP + 6-Phospho-D-gluconate (R01737, EC 2.7.1.12). Catalysed by gluconokinase: F1C79_07615.
  O-Phospho-L-serine <=> L-Cysteine. O-Phospho-L-serine + Hydrogen sulfide <=> L-Cysteine + Orthophosphate (R07274, EC 2.5.1.47). Catalysed by cysteine synthase: cysK.
  Tryptamine <=> Indole-3-acetaldehyde. Tryptamine + H2O + Oxygen <=> Indole-3-acetaldehyde + Ammonia + Hydrogen peroxide (R02173, EC 1.4.3.4). Catalysed by monoamine oxidase: F1C79_19310, F1C79_26820.
  3-Hydroxy-9,10-secoandrosta-1,3,5(10)-triene-9,17-dione <=> 3,4-Dihydroxy-9,10-secoandrosta-1,3,5(10)-triene-9,17-dione. 3-Hydroxy-9,10-secoandrosta-1,3,5(10)-triene-9,17-dione + Reduced FMN + Oxygen <=> 3,4-Dihydroxy-9,10-secoandrosta-1,3,5(10)-triene-9,17-dione + FMN + H2O (R09819, EC 1.14.14.12). Catalysed by 3-hydroxy-9,10-secoandrosta-1,3,5(10)-triene-9,17-dione monooxygenase reductase component: F1C79_00990.
  Thymine <=> Thymidine. Thymidine + Orthophosphate <=> Thymine + 2-Deoxy-D-ribose 1-phosphate (R01570, EC 2.4.2.2). Catalysed by purine/pyrimidine-nucleoside phosphorylase: F1C79_05120.
  dTTP <=> dTMP. dTTP + H2O <=> dTMP + Diphosphate (R11323, EC 3.6.1.9, 3.6.1.-). Catalysed by nucleoside triphosphate diphosphatase: mazG; nucleoside triphosphate pyrophosphatase: F1C79_30500.
  dTMP <=> Thymine. dTMP + H2O <=> Thymine + 2-Deoxy-D-ribose 1-phosphate (R12956, EC 3.2.2.10). Catalysed by pyrimidine/purine-5'-nucleotide nucleosidase: F1C79_00470.
  Thymidine <=> dTMP. dTMP + H2O <=> Thymidine + Orthophosphate (R01569, EC 3.1.3.5, 3.1.3.89). Catalysed by 5'-nucleotidase: F1C79_03860; 5'/3'-nucleotidase: surE; 5'-nucleotidase: F1C79_31405.
  7,8-Diaminononanoate <=> 8-Amino-7-(carboxyamino)nonanoate. 7,8-Diaminononanoate + CO2 <=> 8-Amino-7-(carboxyamino)nonanoate (R12933, EC 6.3.3.3). Catalysed by dethiobiotin synthetase: bioD.
  Pimeloyl-CoA <=> 6-Carboxyhex-2-enoyl-CoA. Pimeloyl-CoA + NAD+ <=> 6-Carboxyhex-2-enoyl-CoA + NADH + H+ (R05311, EC 1.3.1.62). Catalysed by pimeloyl-CoA dehydrogenase large subunit: F1C79_11765; pimeloyl-CoA dehydrogenase small subunit: F1C79_24920.
  3-Hydroxypimeloyl-CoA <=> 3-Oxopimeloyl-CoA. 3-Hydroxypimeloyl-CoA + NAD+ <=> 3-Oxopimeloyl-CoA + NADH + H+ (R05305, EC 1.1.1.35). Catalysed by 3-hydroxyacyl-CoA dehydrogenase / enoyl-CoA hydratase / 3-hydroxybutyryl-CoA epimerase: F1C79_03795; 3-hydroxyacyl-CoA dehydrogenase / enoyl-CoA hydratase / 3-hydroxybutyryl-CoA epimerase / enoyl-CoA isomerase: fadB; 3-hydroxyacyl-CoA dehydrogenase: F1C79_08810, F1C79_24930.
  3-Oxopimeloyl-CoA <=> Glutaryl-CoA. 3-Oxopimeloyl-CoA + CoA <=> Glutaryl-CoA + Acetyl-CoA (R05586, EC 2.3.1.16). Catalysed by acetyl-CoA acyltransferase: F1C79_08815, fadA, F1C79_15130.
  Biotin <=> Biotinyl-5'-AMP. ATP + Biotin <=> Diphosphate + Biotinyl-5'-AMP (R01074, EC 6.3.4.15). Catalysed by BirA family transcriptional regulator, biotin operon repressor / biotin---[acetyl-CoA-carboxylase] ligase: birA (F1C79_28165).
  Biotinyl-5'-AMP <=> Holo-[carboxylase]. Biotinyl-5'-AMP + Apo-[carboxylase] <=> AMP + Holo-[carboxylase] (R05145, EC 6.3.4.15). Catalysed by BirA family transcriptional regulator, biotin operon repressor / biotin---[acetyl-CoA-carboxylase] ligase: birA.
  (S)-Ureidoglycine <=> (S)-Ureidoglycolate. (S)-Ureidoglycine + H2O <=> (S)-Ureidoglycolate + Ammonia (R05554, EC 3.5.3.26). Catalysed by (S)-ureidoglycine aminohydrolase: F1C79_02720.
  (S)-Ureidoglycolate <=> Urea. (S)-Ureidoglycolate <=> Glyoxylate + Urea (R00776, EC 4.3.2.3). Catalysed by ureidoglycolate lyase: F1C79_12775.
  Urea <=> Urea-1-carboxylate. ATP + Urea + HCO3- <=> ADP + Orthophosphate + Urea-1-carboxylate (R00774, EC 6.3.4.6). Catalysed by urea/guanidine carboxylase: F1C79_31675.
  Urea-1-carboxylate <=> CO2. Urea-1-carboxylate + H2O <=> 2 CO2 + 2 Ammonia (R00005, EC 3.5.1.54). Catalysed by allophanate hydrolase: atzF (F1C79_31670).
  Urea <=> HCO3-. Urea + 2 H2O <=> HCO3- + 2 Ammonia (R13420, EC 3.5.1.5). Catalysed by urease subunit alpha: ureC (F1C79_20600); urease subunit beta: F1C79_20595; urease subunit gamma: F1C79_20585.
  HCO3- <=> CO2. HCO3- + H+ <=> CO2 + H2O (R10092, EC 4.2.1.1). Catalysed by carbonic anhydrase: F1C79_19300, F1C79_25210; carbonic anhydrase: F1C79_28070.
  alpha-Maltose 1-phosphate <=> Amylose. alpha-Maltose 1-phosphate + Amylose(n) <=> Orthophosphate + Amylose(n+2) (R09994, EC 2.4.99.16). Catalysed by starch synthase (maltosyl-transferring): F1C79_08570.
  Starch <=> Dextrin. Starch <=> Dextrin + Maltose (R02112, EC 3.2.1.1). Catalysed by maltose alpha-D-glucosyltransferase / alpha-amylase: treS (F1C79_08575).
  Maltodextrin <=> Maltose. Maltodextrin + H2O <=> Maltose (R11262, EC 3.2.1.1). Catalysed by maltose alpha-D-glucosyltransferase / alpha-amylase: treS.
  Maltose <=> alpha,alpha-Trehalose (R01557, EC 5.4.99.16). Catalysed by maltose alpha-D-glucosyltransferase / alpha-amylase: treS.
  S-Adenosyl-L-homocysteine <=> S-Inosyl-L-homocysteine. S-Adenosyl-L-homocysteine + H2O <=> S-Inosyl-L-homocysteine + Ammonia (R00193, EC 3.5.4.28). Catalysed by 5-methylthioadenosine/S-adenosylhomocysteine deaminase: F1C79_02130.
  Tetrahydrobiopterin <=> 4a-Hydroxytetrahydrobiopterin. L-Phenylalanine + Tetrahydrobiopterin + Oxygen <=> L-Tyrosine + 4a-Hydroxytetrahydrobiopterin (R07211, EC 1.14.16.1). Catalysed by phenylalanine-4-hydroxylase: F1C79_02455.
  4a-Hydroxytetrahydrobiopterin <=> Dihydrobiopterin. 4a-Hydroxytetrahydrobiopterin <=> Dihydrobiopterin + H2O (R04734, EC 4.2.1.96). Catalysed by 4a-hydroxytetrahydrobiopterin dehydratase: F1C79_02450.
  Tetrahydrobiopterin <=> 7,8-Dihydrobiopterin. Tetrahydrobiopterin + NADP+ <=> 7,8-Dihydrobiopterin + NADPH + H+ (R11765, EC 1.5.1.3). Catalysed by dihydrofolate reductase: F1C79_22505.
  L-Ornithine <=> L-Proline. L-Ornithine <=> L-Proline + Ammonia (R00671, EC 4.3.1.12). Catalysed by ornithine cyclodeaminase: F1C79_11080.
  O-Acetyl-L-serine <=> S-Sulfo-L-cysteine. O-Acetyl-L-serine + Thiosulfate <=> S-Sulfo-L-cysteine + Acetate (R03132, EC 2.5.1.144). Catalysed by S-sulfo-L-cysteine synthase (O-acetyl-L-serine-dependent): cysM (F1C79_15450).
  Naringenin <=> Naringenin 7-O-beta-D-glucoside. Naringenin 7-O-beta-D-glucoside + H2O <=> Naringenin + beta-D-Glucose (R13081, EC 3.2.1.21). Catalysed by beta-glucosidase: bglX.
  Tyramine <=> 4-Hydroxyphenylacetaldehyde. Tyramine + H2O + Oxygen <=> 4-Hydroxyphenylacetaldehyde + Ammonia + Hydrogen peroxide (R02382, EC 1.4.3.4). Catalysed by monoamine oxidase: F1C79_19310, F1C79_26820.
  (S)-4-Hydroxymandelonitrile <=> Dhurrin. Dhurrin + H2O <=> (S)-4-Hydroxymandelonitrile + beta-D-Glucose (R10035, EC 3.2.1.21). Catalysed by beta-glucosidase: bglX.
  Galactosylceramide <=> Sulfatide. Sulfatide + H2O <=> Galactosylceramide + Sulfate (R04856, EC 3.1.6.1). Catalysed by arylsulfatase: F1C79_09315, F1C79_10175, F1C79_11920.
  Reduced FMN <=> FMN. Reduced FMN + NADP+ <=> FMN + NADPH + H+ (R05706, EC 1.5.1.38). Catalysed by FMN reductase: msuE, ssuE.
  Reduced FMN <=> Dimethylbenzimidazole. Reduced FMN + Oxygen <=> Dimethylbenzimidazole + D-Erythrose 4-phosphate + H2O (R09083, EC 1.13.11.79). Catalysed by 5,6-dimethylbenzimidazole synthase: bluB (F1C79_16355).
  Reduced FMN <=> Prenylated FMNH2. Dimethylallyl phosphate + Reduced FMN <=> Prenylated FMNH2 + Orthophosphate (R11225, EC 2.5.1.129). Catalysed by flavin prenyltransferase: F1C79_29385.
  Methylamine <=> Formaldehyde. Methylamine + H2O + 2 Amicyanin <=> Formaldehyde + Ammonia + 2 Reduced amicyanin + 2 H+ (R00606, EC 1.4.9.1). Catalysed by quinohemoprotein amine dehydrogenase: peaA (F1C79_04845); methylamine dehydrogenase light chain: F1C79_07630; methylamine dehydrogenase heavy chain: F1C79_07645.
  Formaldehyde <=> Formate. Formaldehyde + NAD+ + H2O <=> Formate + NADH + H+ (R00604, EC 1.2.1.46). Catalysed by glutathione-independent formaldehyde dehydrogenase: fdhA (F1C79_23800).
  S-(Hydroxymethyl)glutathione <=> S-Formylglutathione. S-(Hydroxymethyl)glutathione + NAD+ <=> S-Formylglutathione + NADH + H+ (R06983, EC 1.1.1.284). Catalysed by S-(hydroxymethyl)glutathione dehydrogenase / alcohol dehydrogenase: F1C79_01565, F1C79_09210.
  S-Formylglutathione <=> Formate. S-Formylglutathione + H2O <=> Formate + Glutathione (R00527, EC 3.1.2.12). Catalysed by S-formylglutathione hydrolase: fghA (F1C79_01570).
  Molybdoenzyme molybdenum cofactor <=> Guanylyl molybdenum cofactor. Molybdoenzyme molybdenum cofactor + GTP <=> Guanylyl molybdenum cofactor + Diphosphate (R11581, EC 2.7.7.77). Catalysed by molybdenum cofactor guanylyltransferase: mobA (F1C79_13760).
  Molybdoenzyme molybdenum cofactor <=> Cytidylyl molybdenum cofactor. Molybdoenzyme molybdenum cofactor + CTP <=> Cytidylyl molybdenum cofactor + Diphosphate (R11582, EC 2.7.7.76). Catalysed by molybdenum cofactor cytidylyltransferase: F1C79_20030.
  Dopamine <=> 3,4-Dihydroxyphenylacetaldehyde. Dopamine + H2O + Oxygen <=> 3,4-Dihydroxyphenylacetaldehyde + Ammonia + Hydrogen peroxide (R04300, EC 1.4.3.4). Catalysed by monoamine oxidase: F1C79_19310, F1C79_26820.
  3-Methoxytyramine <=> 3-Methoxy-4-hydroxyphenylacetaldehyde. 3-Methoxytyramine + H2O + Oxygen <=> 3-Methoxy-4-hydroxyphenylacetaldehyde + Hydrogen peroxide + Ammonia (R04890, EC 1.4.3.4). Catalysed by monoamine oxidase: F1C79_19310, F1C79_26820.
  5-Oxoproline <=> L-Glutamate. ATP + 5-Oxoproline + 2 H2O <=> ADP + Orthophosphate + L-Glutamate (R00251, EC 3.5.2.9). Catalysed by 5-oxoprolinase (ATP-hydrolysing) subunit A: F1C79_30295; 5-oxoprolinase (ATP-hydrolysing) subunit B: pxpB (F1C79_30300).
  Propanoate <=> Propanoyl-CoA. ATP + Propanoate + CoA <=> ADP + Orthophosphate + Propanoyl-CoA (R00920, EC 6.2.1.13). Catalysed by acetate---CoA ligase (ADP-forming): F1C79_24150.
  Propanoate <=> Propanoyl-CoA. ATP + Propanoate + CoA <=> AMP + Diphosphate + Propanoyl-CoA (R00925, EC 6.2.1.1, 6.2.1.17). Catalysed by acetyl-CoA synthetase: acs, F1C79_04905; propionyl-CoA synthetase: F1C79_29615.
  Propanoate <=> Propanoyl phosphate. ATP + Propanoate <=> ADP + Propanoyl phosphate (R01353, EC 2.7.2.1). Catalysed by acetate kinase: F1C79_18400.
  myo-Inositol 4-phosphate <=> myo-Inositol. myo-Inositol 4-phosphate + H2O <=> myo-Inositol + Orthophosphate (R01186, EC 3.1.3.25). Catalysed by myo-inositol-1(or 4)-monophosphatase: F1C79_17185.
  Agmatine <=> N-Carbamoylputrescine. Agmatine + H2O <=> N-Carbamoylputrescine + Ammonia (R01416, EC 3.5.3.12). Catalysed by agmatine deiminase: F1C79_07425, F1C79_07440, aguA (F1C79_11245), aguA (F1C79_22895).
  N-Carbamoylputrescine <=> Putrescine. N-Carbamoylputrescine + H2O <=> Putrescine + CO2 + Ammonia (R01152, EC 3.5.1.53). Catalysed by N-carbamoylputrescine amidase: aguB (F1C79_07430).
  4-Aminobutyraldehyde <=> 4-Aminobutanoate. 4-Aminobutyraldehyde + NADP+ + H2O <=> 4-Aminobutanoate + NADPH + H+ (R01986, EC 1.2.1.3). Catalysed by aldehyde dehydrogenase (NAD+): F1C79_24135.
  4-Aminobutyraldehyde <=> 4-Aminobutanoate. 4-Aminobutyraldehyde + NAD+ + H2O <=> 4-Aminobutanoate + NADH + H+ (R02549, EC 1.2.1.19, 1.2.1.3, 1.2.1.-). Catalysed by aldehyde dehydrogenase (NAD+): F1C79_24135; aminobutyraldehyde dehydrogenase: F1C79_00875, F1C79_00895; 4-guanidinobutyraldehyde dehydrogenase / NAD-dependent aldehyde dehydrogenase: F1C79_19855, F1C79_23320.
  Putrescine <=> 4-Aminobutyraldehyde. Putrescine + Pyruvate <=> 4-Aminobutyraldehyde + L-Alanine (R08714, EC 2.6.1.113). Catalysed by putrescine---pyruvate transaminase: F1C79_22860, F1C79_23825.
  Spermidine <=> 1,3-Diaminopropane + 4-Aminobutyraldehyde. Spermidine + Oxygen + H2O <=> 1,3-Diaminopropane + 4-Aminobutyraldehyde + Hydrogen peroxide (R01914, EC 1.5.99.6). Catalysed by spermidine dehydrogenase: F1C79_00870.
  Spermidine <=> 1,3-Diaminopropane + 4-Aminobutyraldehyde. Spermidine + Acceptor + H2O <=> 1,3-Diaminopropane + 4-Aminobutyraldehyde + Reduced acceptor (R01915, EC 1.5.99.6). Catalysed by spermidine dehydrogenase: F1C79_00870.
  L-Noradrenaline <=> 3,4-Dihydroxymandelaldehyde. L-Noradrenaline + H2O + Oxygen <=> 3,4-Dihydroxymandelaldehyde + Ammonia + Hydrogen peroxide (R02532, EC 1.4.3.4). Catalysed by monoamine oxidase: F1C79_19310, F1C79_26820.
  3,4-Dihydroxymandelaldehyde <=> L-Adrenaline. L-Adrenaline + H2O + Oxygen <=> 3,4-Dihydroxymandelaldehyde + Methylamine + Hydrogen peroxide (R02919, EC 1.4.3.4). Catalysed by monoamine oxidase: F1C79_19310, F1C79_26820.
  L-Metanephrine <=> 3-Methoxy-4-hydroxyphenylglycolaldehyde. L-Metanephrine + H2O + Oxygen <=> 3-Methoxy-4-hydroxyphenylglycolaldehyde + Hydrogen peroxide + Methylamine (R04894, EC 1.4.3.4). Catalysed by monoamine oxidase: F1C79_19310, F1C79_26820.
  3,4-Dihydroxymandelaldehyde <=> 3,4-Dihydroxyphenylethyleneglycol. 3,4-Dihydroxyphenylethyleneglycol + NAD+ <=> 3,4-Dihydroxymandelaldehyde + NADH + H+ (R04880, EC 1.1.1.1). Catalysed by S-(hydroxymethyl)glutathione dehydrogenase / alcohol dehydrogenase: F1C79_01565, F1C79_09210; alcohol dehydrogenase, propanol-preferring: adhP.
  L-Normetanephrine <=> 3-Methoxy-4-hydroxyphenylglycolaldehyde. L-Normetanephrine + H2O + Oxygen <=> 3-Methoxy-4-hydroxyphenylglycolaldehyde + Ammonia + Hydrogen peroxide (R04893, EC 1.4.3.4). Catalysed by monoamine oxidase: F1C79_19310, F1C79_26820.
  Creatinine <=> Creatine. Creatinine + H2O <=> Creatine (R01884, EC 3.5.2.10). Catalysed by creatinine amidohydrolase: F1C79_10100, F1C79_11035.
  Creatinine <=> N-Methylhydantoin. Creatinine + H2O <=> N-Methylhydantoin + Ammonia (R02922, EC 3.5.4.21). Catalysed by cytosine/creatinine deaminase: codA.
  L-Glutamate 5-semialdehyde <=> L-Glutamate. L-Glutamate 5-semialdehyde + NAD+ + H2O <=> L-Glutamate + NADH + H+ (R00245, EC 1.2.1.88). Catalysed by RHH-type transcriptional regulator, proline utilization regulon repressor / proline dehydrogenase / delta 1-pyrroline-5-carboxylate dehydrogenase: putA.
  3'-Phosphoadenylyl sulfate <=> Adenylyl sulfate. 3'-Phosphoadenylyl sulfate + H2O <=> Adenylyl sulfate + Orthophosphate (R00508, EC 3.1.3.7). Catalysed by 3'(2'), 5'-bisphosphate nucleotidase: cysQ (F1C79_26470).
  Parapyruvate <=> Pyruvate. Parapyruvate <=> 2 Pyruvate (R00008, EC 4.1.3.17). Catalysed by 4-hydroxy-4-methyl-2-oxoglutarate aldolase: ligK (F1C79_11715).
  sn-Glycerol 3-phosphate <=> Glycerone phosphate. sn-Glycerol 3-phosphate + NAD+ <=> Glycerone phosphate + NADH + H+ (R00842, EC 1.1.1.94). Catalysed by glycerol-3-phosphate dehydrogenase (NAD(P)+): F1C79_03365.
  sn-Glycerol 3-phosphate <=> Glycerone phosphate. sn-Glycerol 3-phosphate + NADP+ <=> Glycerone phosphate + NADPH + H+ (R00844, EC 1.1.1.94). Catalysed by glycerol-3-phosphate dehydrogenase (NAD(P)+): F1C79_03365.
  sn-Glycerol 3-phosphate <=> Glycerol. ATP + Glycerol <=> ADP + sn-Glycerol 3-phosphate (R00847, EC 2.7.1.30). Catalysed by glycerol kinase: glpK (F1C79_00385), F1C79_02885.
  sn-Glycerol 3-phosphate <=> Glycerone phosphate. sn-Glycerol 3-phosphate + FAD <=> Glycerone phosphate + FADH2 (R00848, EC 1.1.5.3). Catalysed by glycerol-3-phosphate dehydrogenase: F1C79_00375, F1C79_02895, F1C79_13735.
  sn-Glycerol 3-phosphate <=> 1-Acyl-sn-glycerol 3-phosphate. Acyl phosphate + sn-Glycerol 3-phosphate <=> 1-Acyl-sn-glycerol 3-phosphate + Orthophosphate (R12241, EC 2.3.1.275). Catalysed by acyl phosphate:glycerol-3-phosphate acyltransferase: plsY (F1C79_27500).
  Acylglycerone phosphate <=> O-Alkylglycerone phosphate. Acylglycerone phosphate + Long-chain alcohol <=> O-Alkylglycerone phosphate + Long-chain acid anion (R04311, EC 2.5.1.26). Catalysed by alkyldihydroxyacetonephosphate synthase: F1C79_13740.
  1,2-Diacyl-sn-glycerol <=> Phosphatidate. ATP + 1,2-Diacyl-sn-glycerol <=> ADP + Phosphatidate (R02240, EC 2.7.1.107). Catalysed by diacylglycerol kinase (ATP): F1C79_02025.
  N-Acetyl-D-glucosamine 6-phosphate <=> D-Glucosamine 6-phosphate. N-Acetyl-D-glucosamine 6-phosphate + H2O <=> D-Glucosamine 6-phosphate + Acetate (R02059, EC 3.5.1.25). Catalysed by N-acetylglucosamine-6-phosphate deacetylase: nagA (F1C79_16945).
  3-(Methylthio)propanoate <=> 1,2-Dihydroxy-5-(methylthio)pent-1-en-3-one. 1,2-Dihydroxy-5-(methylthio)pent-1-en-3-one + Oxygen <=> 3-(Methylthio)propanoate + Formate + CO (R07363, EC 1.13.11.53). Catalysed by 1,2-dihydroxy-3-keto-5-methylthiopentene dioxygenase: F1C79_03650.
  Phytic acid <=> D-myo-Inositol 1,2,4,5,6-pentakisphosphate. Phytic acid + H2O <=> D-myo-Inositol 1,2,4,5,6-pentakisphosphate + Orthophosphate (R03371, EC 3.1.3.8). Catalysed by 3-phytase: F1C79_10345.
  Globotriaosylceramide <=> Globoside. H2O + Globoside <=> N-Acetyl-D-galactosamine + Globotriaosylceramide (R05963, EC 3.2.1.52). Catalysed by hexosaminidase: F1C79_00925.
  GM3 <=> GM2. GM2 + H2O <=> GM3 + N-Acetyl-D-galactosamine (R06004, EC 3.2.1.52). Catalysed by hexosaminidase: F1C79_00925.
  Ethanolamine <=> Acetaldehyde. Ethanolamine <=> Acetaldehyde + Ammonia (R00749, EC 4.3.1.7). Catalysed by ethanolamine ammonia-lyase large subunit: F1C79_13250; ethanolamine ammonia-lyase small subunit: F1C79_13255, F1C79_29350.
  CDP-diacylglycerol <=> Phosphatidylglycerophosphate. CDP-diacylglycerol + sn-Glycerol 3-phosphate <=> CMP + Phosphatidylglycerophosphate (R01801, EC 2.7.8.5). Catalysed by CDP-diacylglycerol---glycerol-3-phosphate 3-phosphatidyltransferase: pgsA (F1C79_09710).
  Cardiolipin <=> Phosphatidylglycerol. 2 Phosphatidylglycerol <=> Cardiolipin + Glycerol (R07390, EC 2.7.8.-). Catalysed by cardiolipin synthase A/B: clsB (F1C79_08590), F1C79_18870, cls (F1C79_25470).
  Cardiolipin <=> Phosphatidylglycerol. Phosphatidylglycerol + Phosphatidylethanolamine <=> Cardiolipin + Ethanolamine (R11062, EC 2.7.8.-). Catalysed by cardiolipin synthase C: family.
  D-Glucose 6-phosphate <=> D-Glucose. ATP + D-Glucose <=> ADP + D-Glucose 6-phosphate (R00299, EC 2.7.1.2). Catalysed by glucokinase: F1C79_02585.
  D-Glucose 6-phosphate <=> D-Fructose 6-phosphate (R00771, EC 5.3.1.9). Catalysed by glucose-6-phosphate isomerase: F1C79_19555.
  Lactosylceramide sulfate <=> Gangliotriaosylceramide-II3 sulfate. Gangliotriaosylceramide-II3 sulfate + H2O <=> Lactosylceramide sulfate + N-Acetyl-D-galactosamine (R12963, EC 3.2.1.52). Catalysed by hexosaminidase: F1C79_00925.
  Glutathione <=> Cys-Gly. Glutathione + H2O <=> Cys-Gly + L-Glutamate (R00494, EC 3.4.19.13). Catalysed by gamma-glutamyltranspeptidase / glutathione hydrolase: F1C79_10395, ggt (F1C79_26495), ggt (F1C79_29495).
  Cys-Gly <=> Glycine + L-Cysteine. Cys-Gly + H2O <=> L-Cysteine + Glycine (R00899, EC 3.4.11.1, 3.4.11.2). Catalysed by leucyl aminopeptidase: F1C79_17575; aminopeptidase N: pepN (F1C79_13985).
  Glutathione <=> (5-L-Glutamyl)-L-amino acid. Glutathione + L-Amino acid <=> Cys-Gly + (5-L-Glutamyl)-L-amino acid (R01262, EC 2.3.2.2). Catalysed by gamma-glutamyltranspeptidase / glutathione hydrolase: F1C79_10395, ggt.
  Glutathione <=> R-S-Glutathione. RX + Glutathione <=> Halide + R-S-Glutathione (R03522, EC 2.5.1.18). Catalysed by glutathione S-transferase: F1C79_00315, F1C79_03575, F1C79_04825, gstA (F1C79_10135), F1C79_11055, F1C79_12890, F1C79_12950, F1C79_13790, F1C79_27110, F1C79_28485, F1C79_30900.
  R-S-Glutathione <=> R-S-Cysteinylglycine. R-S-Glutathione + H2O <=> R-S-Cysteinylglycine + L-Glutamate (R03916, EC 2.3.2.2). Catalysed by gamma-glutamyltranspeptidase / glutathione hydrolase: F1C79_10395, ggt.
  R-S-Cysteinylglycine <=> S-Substituted L-cysteine. R-S-Cysteinylglycine + H2O <=> S-Substituted L-cysteine + Glycine (R04951, EC 3.4.11.1, 3.4.11.2). Catalysed by leucyl aminopeptidase: F1C79_17575; aminopeptidase N: pepN.
  Glutathione disulfide <=> Glutathione. 2 Glutathione + NADP+ <=> Glutathione disulfide + NADPH + H+ (R00115, EC 1.8.1.7). Catalysed by glutathione reductase (NADPH): gorA (F1C79_09665).
  Glutathione disulfide <=> Glutathione. Hydrogen peroxide + 2 Glutathione <=> Glutathione disulfide + 2 H2O (R00274, EC 1.11.1.9). Catalysed by glutathione peroxidase: F1C79_12975, F1C79_16300, F1C79_18385.
  Nitroalkane <=> Nitrite. Ethylnitronate + Oxygen + Reduced FMN <=> Acetaldehyde + Nitrite + FMN + H2O (R00025, EC 1.13.12.16). Catalysed by nitronate monooxygenase: F1C79_06785, F1C79_28100.
  Peptide <=> L-Proline. Peptide + H2O <=> L-Proline + Peptide (R00135, EC 3.4.11.5). Catalysed by proline iminopeptidase: pip (F1C79_21775).
  4-Carboxy-4-hydroxy-2-oxoadipate <=> Oxaloacetate. 4-Carboxy-4-hydroxy-2-oxoadipate <=> Oxaloacetate + Pyruvate (R00350, EC 4.1.3.17). Catalysed by 4-hydroxy-4-methyl-2-oxoglutarate aldolase: ligK.
  4-Hydroxy-2-oxoglutarate <=> Glyoxylate. 4-Hydroxy-2-oxoglutarate <=> Pyruvate + Glyoxylate (R00470, EC 4.1.3.42). Catalysed by 2-dehydro-3-deoxyphosphogluconate aldolase / (4S)-4-hydroxy-2-oxoglutarate aldolase: F1C79_14195, F1C79_14330.
  L-Asparagine <=> L-Aspartate. L-Asparagine + H2O <=> L-Aspartate + Ammonia (R00485, EC 3.5.1.1). Catalysed by L-asparaginase: F1C79_08255.
  Nitrile <=> Ammonia. Nitrile + 2 H2O <=> Carboxylate + Ammonia (R00540, EC 3.5.5.1). Catalysed by nitrilase: F1C79_07280.
  L-Asparagine <=> L-Aspartate. ATP + L-Aspartate + L-Glutamine + H2O <=> AMP + Diphosphate + L-Asparagine + L-Glutamate (R00578, EC 6.3.5.4). Catalysed by asparagine synthase (glutamine-hydrolysing): F1C79_15670.
  ITP <=> IMP. ITP + H2O <=> IMP + Diphosphate (R00720, EC 3.6.1.66). Catalysed by XTP/dITP diphosphohydrolase: rdgB; nucleoside triphosphate diphosphatase: mazG.
  ITP <=> IDP. ATP + IDP <=> ADP + ITP (R00722, EC 2.7.4.6). Catalysed by nucleoside-diphosphate kinase: F1C79_17130.
  Ethanol <=> Acetaldehyde. Ethanol + NADP+ <=> Acetaldehyde + NADPH + H+ (R00746, EC 1.1.1.2). Catalysed by alcohol dehydrogenase (NADP+): F1C79_06180, F1C79_07300, F1C79_08900.
  Ethanol <=> Acetaldehyde. Ethanol + NAD+ <=> Acetaldehyde + NADH + H+ (R00754, EC 1.1.1.1). Catalysed by S-(hydroxymethyl)glutathione dehydrogenase / alcohol dehydrogenase: F1C79_01565, F1C79_09210; alcohol dehydrogenase, propanol-preferring: adhP.
  ADP-ribose <=> D-Ribose 5-phosphate. ADP-ribose + H2O <=> AMP + D-Ribose 5-phosphate (R01054, EC 3.6.1.13, 3.6.1.-). Catalysed by ADP-ribose diphosphatase: F1C79_21105; ADP compounds hydrolase: nudE (F1C79_26465).
  O-Acetyl-L-homoserine <=> L-Homocysteine. O-Acetyl-L-homoserine + Hydrogen sulfide <=> L-Homocysteine + Acetate (R01287, EC 2.5.1.49). Catalysed by O-acetylhomoserine (thiol)-lyase: F1C79_21355.
  2-Oxosuccinamate <=> Oxaloacetate. 2-Oxosuccinamate + H2O <=> Oxaloacetate + Ammonia (R00348, EC 3.5.1.3). Catalysed by omega-amidase: F1C79_17080.
  Acyl-[acyl-carrier protein] <=> trans-2,3-Dehydroacyl-[acyl-carrier protein]. Acyl-[acyl-carrier protein] + NADP+ <=> trans-2,3-Dehydroacyl-[acyl-carrier protein] + NADPH + H+ (R01404, EC 1.3.1.10). Catalysed by enoyl-[acyl-carrier protein] reductase I: F1C79_04180.
  5-Methylcytosine <=> Thymine. 5-Methylcytosine + H2O <=> Thymine + Ammonia (R01411, EC 3.5.4.1). Catalysed by cytosine/creatinine deaminase: codA.
  Cob(I)alamin <=> Cobamide coenzyme. ATP + Cob(I)alamin <=> Triphosphate + Cobamide coenzyme (R01492, EC 2.5.1.17). Catalysed by cob(I)alamin adenosyltransferase: F1C79_30910; cob(I)alamin adenosyltransferase: cobO.
  2-Amino-2-deoxy-D-gluconate <=> 2-Dehydro-3-deoxy-D-gluconate. 2-Amino-2-deoxy-D-gluconate <=> 2-Dehydro-3-deoxy-D-gluconate + Ammonia (R01544, EC 4.3.1.9). Catalysed by glucosaminate ammonia-lyase: trxB (F1C79_18335).
  Deoxycytidine <=> dCMP. dCMP + H2O <=> Deoxycytidine + Orthophosphate (R01664, EC 3.1.3.5, 3.1.3.89). Catalysed by 5'-nucleotidase: F1C79_03860; 5'/3'-nucleotidase: surE; 5'-nucleotidase: F1C79_31405.
  Pyridoxal <=> Pyridoxamine. Pyridoxamine + H2O + Oxygen <=> Pyridoxal + Ammonia + Hydrogen peroxide (R01710, EC 1.4.3.5). Catalysed by pyridoxamine 5'-phosphate oxidase: pdxH.
